Organism: Saccharomyces cerevisiae
Category: Metabolite Pathway / Metabolic

## Description
The biosynthesis of cardiolipin (CL) begins in the endoplasmic reticulum. Glycerone phosphate interacts with an NADPH resulting in the release of NADP and glycerol 3-phosphate. Glycerol 3-phosphate reacts with glycerol-3-phosphate O-acyltransferase resulting in the release of 1-acyl-sn-glycerol 3-phosphate (lysophosphatidic acid or LysoPA). The resulting compound reacts with an acyl-CoA via lysophosphatidate acyltransferase, resulting in the release of a phosphatidic acid (PA or 1,2-diacyl-sn-glycerol 3-phosphate). Phosphatidic acid is transported to the mitochondrial outer membrane. Once in, it gets transported into the mitochondrial inner membrane. The phosphatidic acid reacts with cytidine triphosphate through a phosphatidate cytidyltransferase resulting in the release of a CDP-diacylglycerol (CDP-DG). The resulting compound reacts with a glycerol 3-phosphate through a CDP-diacylglycerol-glycerol-3-phosphate 3-phosphatidyltransferase resulting in the release of cytidine monophosphate and phosphatidylglycerophosphate (PGP). PGP reacts with phosphatidylglycerophosphatase GEP4 resulting in the release of phosphatidylglycerol (PG). PG reacts with a CDP-DG through a cardiolipin synthase resulting in the release of CL and cytidine monophosphate. Cardiolipin remodelling begins with the removal of an acyl chain to form 1-monolysocardiolipin (1-MLCL) via the lipase Cld1p. This is followed by the enzyme Taz1p transferring an acyl chain from a phospholipid (e.g. phosphatidylcholine) to reform cardiolipin.

## Steps
1. Hydrogen Ion + Glycerone phosphate + NADPH => NADP + Glycerol 3-phosphate
2. (2E)-Hexadecenoyl-CoA + Glycerol 3-phosphate => Coenzyme A + 1-palmitoylglycerol 3-phosphate; catalysed by Glycerol-3-phosphate O-acyltransferase (GPT2, SCT1)
3. Palmityl-CoA + 1-palmitoylglycerol 3-phosphate => Coenzyme A + PA(10:0/10:0); catalysed by oleoyl-CoA: lysophosphatidate acyltransferase (LOA1, ALE1, TGL4, SLC1, TGL5)
4. Transport: PA(10:0/10:0) [Mitochondrial Outer Membrane] => PA(10:0/10:0) [Inner Membrane]; transporter: Ups1/Mdm35p heterodimer (UPS1, MDM35)
5. Transport: PA(10:0/10:0) [Endoplasmic Reticulum] => PA(10:0/10:0) [Mitochondrial Outer Membrane]; transporter: ERMES COMPLEX (MMM1, MDM12, MDM10, MDM34)
6. Cytidine triphosphate + Hydrogen Ion + PA(10:0/10:0) => CDP-DG(10:0/10:0) + Pyrophosphate; catalysed by Phosphatidate cytidylyltransferase (CDS1, TAM41); EC 2.7.7.41
7. CDP-DG(10:0/10:0) + Glycerol 3-phosphate => Cytidine monophosphate + PGP(10:0/10:0) + Hydrogen Ion; catalysed by CDP-diacylglycerol--glycerol-3-phosphate 3-phosphatidyltransferase (PGS1); EC 2.7.8.5
8. PGP(10:0/10:0) + Water => PG(10:0/10:0) + Phosphate; catalysed by Phosphatidylglycerophosphatase GEP4, mitochondrial (GEP4); EC 3.1.3.27
9. PG(10:0/10:0) + CDP-DG(18:1(11Z)/22:1(9Z)) => Cytidine monophosphate + CL(10:0/10:0/18:1(11Z)/22:1(9Z)) + Hydrogen Ion; catalysed by Cardiolipin synthase (CMP-forming) (CRD1); EC 2.7.8.41
10. CL(10:0/10:0/18:1(11Z)/22:1(9Z)) => CL(10:0/10:0/18:1(11Z)/22:1(9Z)) (the change is not specified)
11. CL(10:0/10:0/18:1(11Z)/22:1(9Z)) => 1-MLCL(0:0/16:0/16:0/16:0); catalysed by lipase Cldp1 (CENPK1137D_3078)
12. 1-MLCL(0:0/16:0/16:0/16:0) => 2-MLCL(16:0/16:0/16:0/0:0)
13. 2-MLCL(16:0/16:0/16:0/0:0) => 2-MLCL(16:0/16:0/16:0/0:0) (the change is not specified)
14. 2-MLCL(16:0/16:0/16:0/0:0) => CL(10:0/10:0/18:1(11Z)/22:1(9Z)); catalysed by transacylase Taz1p (CENPK1137D_1833)

## Proteins
Glycerol-3-phosphate O-acyltransferase 2 (GPT2, P36148); Glycerol-3-phosphate O-acyltransferase 1 (SCT1, P32784); acyl-CoA:lyso-phospholipid acyltransferase (ALE1, Q08548); Probable 1-acyl-sn-glycerol-3-phosphate acyltransferase (SLC1, P33333); Lipase 4 (TGL4, P36165); Lysophosphatidic acid:oleoyl-CoA acyltransferase 1 (LOA1, Q06508); Lipase 5 (TGL5, Q12043); CDP-diacylglycerol--glycerol-3-phosphate 3-phosphatidyltransferase (PGS1, P25578); Phosphatidate cytidylyltransferase, mitochondrial (TAM41, P53230); Phosphatidylglycerophosphatase GEP4, mitochondrial (GEP4, P38812); Protein UPS1, mitochondrial (UPS1, Q05776); Mitochondrial distribution and morphology protein 34 (MDM34, P53083); Phosphatidate cytidylyltransferase (CDS1, P38221); Mitochondrial distribution and morphology protein 35 (MDM35, O60200); Maintenance of mitochondrial morphology protein 1 (MMM1, P41800); Mitochondrial distribution and morphology protein 10 (MDM10, P18409); Mitochondrial distribution and morphology protein 12 (MDM12, Q92328); Cardiolipin synthase (CMP-forming) (CRD1, Q07560); lipase Cldp1 (CENPK1137D_3078, N1P9W4); transacylase Taz1p (CENPK1137D_1833, N1NWI7)

## Metabolites
(2E)-Hexadecenoyl-CoA; 1-MLCL(0:0/16:0/16:0/16:0); 1-palmitoylglycerol 3-phosphate; 2-MLCL(16:0/16:0/16:0/0:0); CDP-DG(10:0/10:0); CDP-DG(18:1(11Z)/22:1(9Z)); CL(10:0/10:0/18:1(11Z)/22:1(9Z)); Coenzyme A; Cytidine monophosphate; Cytidine triphosphate; Glycerol 3-phosphate; Glycerone phosphate; Hydrogen Ion; NADP; NADPH; PA(10:0/10:0); PG(10:0/10:0); PGP(10:0/10:0); Palmityl-CoA; Phosphate; Pyrophosphate; Water

## References
PMID 8196651, PMID 7961476, PMID 15210723, PMID 7476212, PMID 8789261, PMID 9169874, PMID 11544256, PMID 8196765, PMID 24374639, PMID 7608137, PMID 1332308, PMID 8972579, PMID 8203164

Pathway: Cardiolipin Biosynthesis CL(10:0/10:0/18:1(11Z)/22:1(9Z)) (SMP0002799, PW003597)